One subsystem of Gut microbiome atlas model msp_0585, a genome-scale metabolic model of Methanobrevibacter smithii 1 (metagenomic species pangenome msp_0585): 16 reactions.
The model file names no subsystems; reactions are grouped by the subsystem or pathway that their identifiers have in BiGG, VMH, KEGG or MetaCyc, so a group may be only a fragment of its pathway.

reaction | equation | compartment | EC | gene rule | PMID
L-Arginine carboxy-lyase | L-Arginine + H+ => CO2 + Agmatine | cytosol | 4.1.1.19 | - | -
Agmatine amidinohydrolase | H2O + Agmatine => Urea + Putrescine | cytosol | 3.5.3.11 | - | -
N-Carbamoylputrescine amidohydrolase | H2O + 2 H+ + N-Carbamoylputrescine => CO2 + NH3 + Putrescine | cytosol | 3.5.1.53 | - | -
L-Proline:NAD+ 5-oxidoreductase | NAD + L-Proline <=> NADH + H+ + 1-Pyrroline-5-carboxylate | cytosol | 1.5.1.2 | - | -
L-Proline:NADP+ 5-oxidoreductase | NADP + L-Proline <=> NADPH + H+ + 1-Pyrroline-5-carboxylate | cytosol | 1.5.1.2 | - | -
Creatinine amidohydrolase | H2O + Creatinine => Creatine | cytosol | 3.5.2.10 | - | -
N2-Acetyl-L-ornithine:2-oxoglutarate aminotransferase | 2-Oxoglutarate + N-Acetylornithine <=> L-Glutamate + 2-Acetamido-5-oxopentanoate | cytosol | 2.6.1.11 | - | -
Acetyl-CoA:L-glutamate N-acetyltransferase | Acetyl-CoA + L-Glutamate => CoA + H+ + N-Acetyl-L-glutamate | cytosol | 2.3.1.1 | - | -
N2-Acetyl-L-ornithine:L-glutamate N-acetyltransferase | L-Glutamate + N-Acetylornithine <=> Ornithine + N-Acetyl-L-glutamate | cytosol | 2.3.1.35 | - | -
L-Ornithine carboxy-lyase | Ornithine + H+ => CO2 + Putrescine | cytosol | 4.1.1.17 | - | -
Carbamoyl-phosphate:L-ornithine carbamoyltransferase | Ornithine + Carbamoylphosphate => Phosphate + 2 H+ + Citrulline | cytosol | 2.1.3.3 | - | -
ATP:N-acetyl-L-glutamate 5-phosphotransferase | ATP + H+ + N-Acetyl-L-glutamate <=> ADP + n-acetylglutamyl-phosphate | cytosol | 2.7.2.8 | - | -
N-Acetyl-L-glutamate-5-semialdehyde:NADP+ 5-oxidoreductase | NADP + Phosphate + 2-Acetamido-5-oxopentanoate <=> NADPH + n-acetylglutamyl-phosphate | cytosol | 1.2.1.38 | - | -
Creatinine iminohydrolase | H2O + H+ + Creatinine => NH3 + N-Methylhydantoin | cytosol | 3.5.4.21 | - | -
trans-4-Hydroxy-L-proline:NAD+ 5-oxidoreductase | NAD + trans-4-Hydroxy-L-proline <=> NADH + H+ + 3-Hydroxy-L-1-pyrroline-5-carboxylate | cytosol | 1.5.1.2, 1.5.1.12 | - | -
trans-4-Hydroxy-L-proline:NADP+ 5-oxidoreductase | NADP + trans-4-Hydroxy-L-proline <=> NADPH + H+ + 3-Hydroxy-L-1-pyrroline-5-carboxylate | cytosol | 1.5.1.2, 1.5.1.12 | - | -

Subsystem: Arginine and proline metabolism